1496.32583.PATRIC.KEGGprot.bhi (csbl/cdifficile_diet_interactions): Citrate cycle (TCA cycle)
Organism: an organism or community that the file does not name
5 reactions and 6 genes.
The model file names no subsystems; reactions are grouped by the subsystem or pathway that their identifiers have in BiGG, VMH, KEGG or MetaCyc, so a group may be only a fragment of its pathway.
Identifiers like abae:CL176_02520 are KEGG genes, often of other species, which seem to stand in for this genome's matching genes.

- Succinate + Q <=> Fumarate + QH2 in the cytosol. Complex_II (EC 1.3.5.1), encoded by abae:CL176_02520 or dsy:DSY3139.
- L-Malate <=> H2O + Fumarate in the cytosol. Fumarate Hydratase (EC 4.2.1.2), encoded by cdf:CD630_10030 or cdf:CD630_10040.
- ATP + Pyruvate + H2CO3 => ADP + Phosphate + Oxaloacetate + H+ in the cytosol. Pyruvic Carboxylase (EC 6.4.1.1), encoded by cdf:CD630_00210.
- Citrate <=> H2O + cis-Aconitate in the cytosol. Aconitate Hydratase (EC 4.2.1.3, 4.2.1.4), encoded by cdf:CD630_08330.
- cis-Aconitate + H2O <=> Isocitrate in the cytosol. Aconitate Hydratase, Cytoplasmic, Putative / Citrate Hydro-Lyase/Aconitase, Putative (EC 4.2.1.3), encoded by cdf:CD630_08330.

Genes: abae:CL176_02520, dsy:DSY3139, cdf:CD630_00210, cdf:CD630_10030, cdf:CD630_10040, cdf:CD630_08330